sulfur metabolism in an organism or community that the file does not name
Subsystem of tpj13081 (desmondlun/MOST), a genome-scale metabolic model of an organism or community that the file does not name. It holds 1 reaction.

Boundary reactions, cytosol, both ways: sulfate.